One subsystem of blankName (saracardoso/Metabolic_Models), a genome-scale metabolic model of Homo sapiens: 572 reactions and 55 genes (part 2 of 4).

- 6'-beta-hydroxy-methyl-simvastatin-lactone form [cytosol] → 6'-beta-hydroxy-methyl-simvastatin-lactone form [endoplasmic reticulum]. 6HMSMVitr, no gene assigned. Closed in the default model.
- 6-hydroxy-fluvastatin [cytosol] → 6-hydroxy-fluvastatin [endoplasmic reticulum]. 6OHFVSitr, no gene assigned. Closed in the default model.
- 6-hydroxy-fluvastatin-glucuronide [cytosol] → 6-hydroxy-fluvastatin-glucuronide [endoplasmic reticulum]. 6OHFVSGLUitr, no gene assigned. Closed in the default model.
- AM1Ac (cyclosporine) [cytosol] → AM1Ac (cyclosporine) [endoplasmic reticulum]. AM1ACCSitr, no gene assigned. Closed in the default model.
- AM1c-glucuronide (cyclosporine) [cytosol] → AM1c-glucuronide (cyclosporine) [endoplasmic reticulum]. AM1CGLCitr, no gene assigned. Closed in the default model.
- S-carboxy ibuprofen glucuronide [cytosol] → S-carboxy ibuprofen glucuronide [endoplasmic reticulum]. CARIBUPGLU_Sitr, no gene assigned. Closed in the default model.
- cerivastatin-M31 [cytosol] → cerivastatin-M31 [endoplasmic reticulum]. CRVSM31itr, no gene assigned. Closed in the default model.
- deoxy-fluvastatin-dinor [cytosol] → deoxy-fluvastatin-dinor [peroxisome]. DEOXFVSitx, no gene assigned. Closed in the default model.
- N-desisopropyl-fluvastatin [cytosol] → N-desisopropyl-fluvastatin [endoplasmic reticulum]. DESFVSitr, no gene assigned. Closed in the default model.
- 31-O-Desmethyl,19-Hydroxy,37, 39-Epoxy-tacrolimus [cytosol] → 31-O-Desmethyl,19-Hydroxy,37, 39-Epoxy-tacrolimus [endoplasmic reticulum]. EPOXTACitr, no gene assigned. Closed in the default model.
- des-isopropyl-dihydro-fluvastatin-tetranor [cytosol] → des-isopropyl-dihydro-fluvastatin-tetranor [endoplasmic reticulum]. FVSTETitr, no gene assigned. Closed in the default model.
- UDP-glucuronate + des-isopropyl-dihydro-fluvastatin-tetranor → H+ + UDP + des-isopropyl-dihydro-fluvastatin-tetranor-glucuronide in the endoplasmic reticulum. glucuronidation of des-isopropyl-dihydro-fluvastatin-tetranor, no gene assigned. PMID 8104114. Closed in the default model.
- des-isopropyl-dihydro-fluvastatin-tetranor-glucuronide [cytosol] → des-isopropyl-dihydro-fluvastatin-tetranor-glucuronide [endoplasmic reticulum]. FVSTETGLUitr, no gene assigned. Closed in the default model.
- glucuronide-conjugate of 3-methoxy-acetaminophen [cytosol] → glucuronide-conjugate of 3-methoxy-acetaminophen [endoplasmic reticulum]. GLC3MEACPitr, no gene assigned. Closed in the default model.
- glucuronide-thiomethyl-acetaminophen conjugate [cytosol] → glucuronide-thiomethyl-acetaminophen conjugate [endoplasmic reticulum]. GTACMPitr, no gene assigned. Closed in the default model.
- Losartan-N1-glucuronide [cytosol] → Losartan-N1-glucuronide [endoplasmic reticulum]. LSTN1GLUCitr, no gene assigned. Closed in the default model.
- Losartan-M1 [cytosol] → Losartan-M1 [endoplasmic reticulum]. LSTNM1itr, no gene assigned. Closed in the default model.
- Losartan-M2 [cytosol] → Losartan-M2 [endoplasmic reticulum]. LSTNM2itr, no gene assigned. Closed in the default model.
- Losartan-M4 (glucuronide derivative) [cytosol] → Losartan-M4 (glucuronide derivative) [endoplasmic reticulum]. LSTNM4itr, no gene assigned. Closed in the default model.
- Losartan-M5 [cytosol] → Losartan-M5 [endoplasmic reticulum]. LSTNM5itr, no gene assigned. Closed in the default model.
- N-desmethyl-rosuvastatin [cytosol] → N-desmethyl-rosuvastatin [endoplasmic reticulum]. NDERSVitr, no gene assigned. Closed in the default model.
- pitavastatin-M3 [cytosol] → pitavastatin-M3 [endoplasmic reticulum]. PTVSTM3itr, no gene assigned. Closed in the default model.
- rosuvastatin-5S-lactone [cytosol] → rosuvastatin-5S-lactone [endoplasmic reticulum]. RSVLACitr, no gene assigned. Closed in the default model.
- Torasemide-M3 [cytosol] → Torasemide-M3 [endoplasmic reticulum]. TMDM3itr, no gene assigned. Closed in the default model.
- Torasemide-M5 [cytosol] → Torasemide-M5 [endoplasmic reticulum]. TMDM5itr, no gene assigned. Closed in the default model.
- thiomethyl-sulphoxide-acetaminophen-glucuronide [cytosol] → thiomethyl-sulphoxide-acetaminophen-glucuronide [endoplasmic reticulum]. TSACMGLUCitr, no gene assigned. Closed in the default model.
- H2O2 [endoplasmic reticulum] ⇌ H2O2 [cytosol]. H2O2itr, no gene assigned. MetaNetX MNXR98640.
- H2O + NAD+ + UDP-glucuronate → CO2 + NADH + udp-ribose in the cytosol. UDPRIBc, no gene assigned. Closed in the default model.
- PAPS [endoplasmic reticulum] → PAPS [cytosol]. PAPSitr, no gene assigned. Closed in the default model.
- PAPS + acetaminophen/paracetamol → H+ + PAP + sulphate-conjugate-acetaminophen in the cytosol. sulphation of acetaminophen in hepatocytes (EC 2.8.2.1), encoded by SULT1A1. PMID 2088871, 11535246, 9194521, 11215692. Closed in the default model.
- ATP [cytosol] + H2O [cytosol] + sulphate-conjugate-acetaminophen [cytosol] → ADP [cytosol] + H+ [cytosol] + Pi [cytosol] + sulphate-conjugate-acetaminophen [extracellular]. efflux of acetaminophen-sulphate into hepatic vein, encoded by ABCC3 or ABCC4. PMID 17640958. Closed in the default model.
- PAPS + cyclosporine → H+ + PAP + cyclosporine-sulphate in the cytosol. conjugation of cyclosporine with sulphate for excretion in hepatocytes, no gene assigned. PMID 8361996. Closed in the default model.
- ATP [cytosol] + H2O [cytosol] + cyclosporine-sulphate [cytosol] → ADP [cytosol] + H+ [cytosol] + Pi [cytosol] + cyclosporine-sulphate [extracellular]. efflux of cyclosporine-sulphate into bile, no gene assigned. PMID 8361996, 8595701, 3276417, 1788988. Closed in the default model.
- cyclosporine-sulphate [cytosol] → cyclosporine-sulphate [extracellular]. efflux of cyclosporine-sulphate into hepatic vein, no gene assigned. PMID 8361996, 8595701, 3276417, 1788988. Closed in the default model.
- PAPS + thiomethyl-conjugate-acetaminophen → H+ + PAP + sulphate-conjugate of thiomethyl-acetaminophen in the cytosol. sulphation of thiomethyl-acetaminophen conjugate in hepatocytes, no gene assigned. PMID 1026559. Closed in the default model.
- ATP [cytosol] + H2O [cytosol] + sulphate-conjugate of thiomethyl-acetaminophen [cytosol] → ADP [cytosol] + H+ [cytosol] + Pi [cytosol] + sulphate-conjugate of thiomethyl-acetaminophen [extracellular]. efflux of sulphate-thiomethyl-acetaminophen conjugate into hepatic vein, no gene assigned. PMID 1026559, 11215692. Closed in the default model.
- PAPS + thiomethyl-sulphoxide-conjugate-acetaminophen → H+ + PAP + thiomethyl-sulphoxide-acetaminophen-sulphate in the cytosol. sulphation of thiomethyl-sulphoxide-conjugate of acetaminophen in hepatocytes, no gene assigned. PMID 1026559. Closed in the default model.
- ATP [cytosol] + H2O [cytosol] + thiomethyl-sulphoxide-acetaminophen-sulphate [cytosol] → ADP [cytosol] + H+ [cytosol] + Pi [cytosol] + thiomethyl-sulphoxide-acetaminophen-sulphate [extracellular]. efflux of thiomethyl-sulphoxide-acetaminophen-sulphate into hepatic vein, no gene assigned. PMID 1026559, 11215692. Closed in the default model.
- H+ + NADPH + O2 + Tacrolimus → H2O + NADP+ + 12-HT or M-VI, 12-hydroxy tacrolimus in the endoplasmic reticulum. oxidation of tacrolimus in hepatocytes (EC 1.14.13.-, 1.14.14.1), encoded by CYP3A5 or CYP3A4. PMID 16501005, 12190331, 7536652, 1382896, 17965516. Closed in the default model.
- 12-HT or M-VI, 12-hydroxy tacrolimus [endoplasmic reticulum] → 12-HT or M-VI, 12-hydroxy tacrolimus [cytosol]. 12HTACRitr, no gene assigned. Closed in the default model.
- ATP [cytosol] + H2O [cytosol] + 12-HT or M-VI, 12-hydroxy tacrolimus [cytosol] → ADP [cytosol] + H+ [cytosol] + Pi [cytosol] + 12-HT or M-VI, 12-hydroxy tacrolimus [extracellular]. efflux of 12-hydroxy tacrolimus into intestinal lumen by ABC transporter, no gene assigned. PMID 12190331. Closed in the default model.
- 12-HT or M-VI, 12-hydroxy tacrolimus [cytosol] → 12-HT or M-VI, 12-hydroxy tacrolimus [extracellular]. exit of 12-hydroxy tacrolimus into portal blood, no gene assigned. PMID 12676880, 8732283, 12676880. Closed in the default model.
- H+ + SAH + 13-O-desmethyl tacrolimus, 13-DMT or M-I → SAM + 13,31-O-Didesmethyl-tacrolimus in the endoplasmic reticulum. demethylation of 13-O-desmethyl-tacrolimus to 13,31-O-Didesmethyl-tacrolimus in hepatocytes, no gene assigned. PMID 12190331, 7536652, 17965516. Closed in the default model.
- 13,31-O-Didesmethyl-tacrolimus [endoplasmic reticulum] → 13,31-O-Didesmethyl-tacrolimus [cytosol]. 13HTACRitr, no gene assigned. Closed in the default model.
- ATP [cytosol] + H2O [cytosol] + 13,31-O-Didesmethyl-tacrolimus [cytosol] → ADP [cytosol] + H+ [cytosol] + Pi [cytosol] + 13,31-O-Didesmethyl-tacrolimus [extracellular]. efflux of 13,31-O-Didesmethyl-tacrolimus into bile, no gene assigned. PMID 10348790, 17965516, 12190331, 7534100. Closed in the default model.
- 13,31-O-Didesmethyl-tacrolimus [cytosol] → 13,31-O-Didesmethyl-tacrolimus [extracellular]. exit of 13,31-O-Didesmethyl-tacrolimus into hepatic vein, no gene assigned. PMID 10348790, 17965516, 12190331, 7534100. Closed in the default model.
- H+ + SAH + 31-DMT or M-II, 31-O-desmethyl tacrolimus → SAM + 13,31-O-Didesmethyl-tacrolimus in the endoplasmic reticulum. demethylation of 31-O-desmethyl-tacrolimus to 13,31-O-Didesmethyl-tacrolimus in hepatocytes, no gene assigned. PMID 12190331, 7536652, 17965516. Closed in the default model.
- H+ + SAH + Tacrolimus → SAM + 13-O-desmethyl tacrolimus, 13-DMT or M-I in the endoplasmic reticulum. demthylation of tacrolimus to 13-O-desmethyl tacrolimus in hepatocytes, no gene assigned. PMID 16501005, 12190331, 7536652, 1382896. Closed in the default model.
- H+ + SAH + 13-O-desmethyl tacrolimus, 13-DMT or M-I → SAM + 13,15-O-didesmethyl tacrolimus in the endoplasmic reticulum. demthylation of 13-O-desmethyl tacrolimus to 13,15-O-didesmethyl tacrolimus in hepatocytes, no gene assigned. PMID 16501005, 12190331, 7536652, 1382896. Closed in the default model.
- 13,15-O-didesmethyl tacrolimus [endoplasmic reticulum] → 13,15-O-didesmethyl tacrolimus [cytosol]. 1513TACRitr, no gene assigned. Closed in the default model.
- ATP [cytosol] + H2O [cytosol] + 13,15-O-didesmethyl tacrolimus [cytosol] → ADP [cytosol] + H+ [cytosol] + Pi [cytosol] + 13,15-O-didesmethyl tacrolimus [extracellular]. efflux of 13,15-O-didesmethyl tacrolimus into intestinal lumen by ABC transporter, no gene assigned. PMID 12190331. Closed in the default model.
- 13,15-O-didesmethyl tacrolimus [cytosol] → 13,15-O-didesmethyl tacrolimus [extracellular]. exit of 13,15-O-didesmethyl tacrolimus into portal blood, no gene assigned. PMID 12676880, 8732283, 12676880. Closed in the default model.
- 13-O-desmethyl tacrolimus, 13-DMT or M-I [endoplasmic reticulum] → 13-O-desmethyl tacrolimus, 13-DMT or M-I [cytosol]. 13DMTitr, no gene assigned. Closed in the default model.
- ATP [cytosol] + H2O [cytosol] + 13-O-desmethyl tacrolimus, 13-DMT or M-I [cytosol] → ADP [cytosol] + H+ [cytosol] + Pi [cytosol] + 13-O-desmethyl tacrolimus, 13-DMT or M-I [extracellular]. efflux of 13-O-desmethyl tacrolimus into intestinal lumen by ABC transporter, no gene assigned. PMID 12190331. Closed in the default model.
- 13-O-desmethyl tacrolimus, 13-DMT or M-I [cytosol] → 13-O-desmethyl tacrolimus, 13-DMT or M-I [extracellular]. exit of 13-O-desmethyl tacrolimus into portal blood, no gene assigned. PMID 12676880, 8732283, 12676880. Closed in the default model.
- H+ + NADPH + O2 + 4-OH-midazolam → H2O + NADP+ + 1,4-Dihydroxy-midazolam in the endoplasmic reticulum. oxidation of 4-OH-midazolam to 1,4-Dihydroxy-midazolam in hepatocytes (EC 1.14.13.-, 1.14.14.1), encoded by CYP3A5 or CYP3A4. PMID 8689807, 3196361, 8185679, 18256203, 17635335. Closed in the default model.
- 1,4-Dihydroxy-midazolam [endoplasmic reticulum] → 1,4-Dihydroxy-midazolam [cytosol]. 14HMDZitr, no gene assigned. Closed in the default model.
- 1,4-Dihydroxy-midazolam [cytosol] → 1,4-Dihydroxy-midazolam [extracellular]. efflux of 1,4-Dihydroxy-midazolam into hepatic vein, no gene assigned. PMID 18256203, 7199324. Closed in the default model.
- H+ + NADPH + O2 + 1'-OH-midazolam → H2O + NADP+ + 1,4-Dihydroxy-midazolam in the endoplasmic reticulum. oxidation of 1-OH-midazolam to 1,4-Dihydroxy-midazolam in hepatocytes (EC 1.14.13.-, 1.14.14.1), encoded by CYP3A5 or CYP3A4. PMID 8689807, 3196361, 8185679, 18256203, 17635335. Closed in the default model.
- H+ + SAH + 15-DMT or M-III, 15-O-desmethyl tacrolimus → SAM + 13,15-O-didesmethyl tacrolimus in the endoplasmic reticulum. demthylation of 15-O-desmethyl tacrolimus to 13,15-O-didesmethyl tacrolimus in hepatocytes, no gene assigned. PMID 12190331, 7536652, 17965516. Closed in the default model.
- H+ + SAH + 15-DMT or M-III, 15-O-desmethyl tacrolimus → SAM + 15,31-O-Didesmethyl-tacrolimus in the endoplasmic reticulum. demethylation of 15-O-desmethyl tacrolimus to 15, 31-O-Didesmethyl-tacrolimus in hepatocytes, no gene assigned. PMID 12190331, 7536652, 17965516. Closed in the default model.
- 15,31-O-Didesmethyl-tacrolimus [endoplasmic reticulum] → 15,31-O-Didesmethyl-tacrolimus [cytosol]. 1531TACRitr, no gene assigned. Closed in the default model.
- ATP [cytosol] + H2O [cytosol] + 15,31-O-Didesmethyl-tacrolimus [cytosol] → ADP [cytosol] + H+ [cytosol] + Pi [cytosol] + 15,31-O-Didesmethyl-tacrolimus [extracellular]. efflux of 15, 31-O-Didesmethyl-tacrolimus into bile, no gene assigned. PMID 10348790, 17965516, 12190331, 7534100. Closed in the default model.
- 15,31-O-Didesmethyl-tacrolimus [cytosol] → 15,31-O-Didesmethyl-tacrolimus [extracellular]. exit of 15, 31-O-Didesmethyl-tacrolimus into hepatic vein, no gene assigned. PMID 10348790, 17965516, 12190331, 7534100. Closed in the default model.
- H+ + SAH + 31-DMT or M-II, 31-O-desmethyl tacrolimus → SAM + 15,31-O-Didesmethyl-tacrolimus in the endoplasmic reticulum. demethylation of 31-O-desmethyl tacrolimus to 15, 31-O-Didesmethyl-tacrolimus in hepatocytes, no gene assigned. PMID 12190331, 7536652, 17965516. Closed in the default model.
- H+ + SAH + Tacrolimus → SAM + 15-DMT or M-III, 15-O-desmethyl tacrolimus in the endoplasmic reticulum. demethylation of tacrolimus to 15-O-desmethyl tacrolimus in hepatocytes, no gene assigned. PMID 16501005, 12190331, 7536652, 1382896. Closed in the default model.
- 15-DMT or M-III, 15-O-desmethyl tacrolimus [endoplasmic reticulum] → 15-DMT or M-III, 15-O-desmethyl tacrolimus [cytosol]. 15DMTitr, no gene assigned. Closed in the default model.
- ATP [cytosol] + H2O [cytosol] + 15-DMT or M-III, 15-O-desmethyl tacrolimus [cytosol] → ADP [cytosol] + H+ [cytosol] + Pi [cytosol] + 15-DMT or M-III, 15-O-desmethyl tacrolimus [extracellular]. efflux of 15-O-desmethyl tacrolimus into intestinal lumen by ABC transporter, no gene assigned. PMID 12190331. Closed in the default model.
- 15-DMT or M-III, 15-O-desmethyl tacrolimus [cytosol] → 15-DMT or M-III, 15-O-desmethyl tacrolimus [extracellular]. exit of 15-O-desmethyl tacrolimus into portal blood, no gene assigned. PMID 12676880, 8732283, 12676880. Closed in the default model.
- UDP-glucuronate + 1'-OH-midazolam → H+ + UDP + 1'-OH-midazolam-glucuronide in the endoplasmic reticulum. glucuronidation of 1-OH-midazolam in enterocytes, encoded by UGT2B4 or UGT2B7 or UGT1A4. PMID 17998299. Closed in the default model.
- 1'-OH-midazolam-glucuronide [endoplasmic reticulum] → 1'-OH-midazolam-glucuronide [cytosol]. 1HMDGLUCitr, no gene assigned. Closed in the default model.
- H+ + NADPH + O2 + Midazolam → H2O + NADP+ + 1'-OH-midazolam in the endoplasmic reticulum. oxidation of midazolam to 1-OH-midazolam in hepatocytes (EC 1.14.13.-, 1.14.14.1), encoded by CYP3A5 or CYP3A4. PMID 8689807, 3196361, 8185679, 18256203, 17635335. Closed in the default model.
- 1'-OH-midazolam [endoplasmic reticulum] → 1'-OH-midazolam [cytosol]. 1OHMDZitr, no gene assigned. Closed in the default model.
- 1'-OH-midazolam [cytosol] → 1'-OH-midazolam [extracellular]. efflux of 1-OH-midazolam into portal blood, no gene assigned. PMID 17498391. Closed in the default model.
- ATP + 2-hydroxy-atorvastatin-acid / ortho-hydroxy-atorvastatin acid → AMP + PPi + 2-hydroxy-atorvastatin-lactone / ortho-hydroxy-atorvastatin lactone in the cytosol. conversion of 2-hydroxy-atorvastatin-acid to its lactone form in hepatocytes, no gene assigned. PMID 11038166, 14531725, 11950779. Closed in the default model.
- H2O + 2-hydroxy-atorvastatin-lactone / ortho-hydroxy-atorvastatin lactone → H+ + 2-hydroxy-atorvastatin-acid / ortho-hydroxy-atorvastatin acid in the cytosol. conversion of 2-hydroxy-atorvastatin-lactone to its acid form in hepatocytes (EC 3.1.1.2), encoded by PON3. PMID 11038166, 14531725, 11950779. Closed in the default model.
- ATP [cytosol] + H2O [cytosol] + 2-hydroxy-atorvastatin-acid / ortho-hydroxy-atorvastatin acid [cytosol] → ADP [cytosol] + H+ [cytosol] + Pi [cytosol] + 2-hydroxy-atorvastatin-acid / ortho-hydroxy-atorvastatin acid [extracellular]. efflux of 2-hydroxy-atorvastatin-acid into bile, encoded by ABCC2 or ABCB1. PMID 17470524, 16258024. Closed in the default model.
- HCO3- [cytosol] + 2-hydroxy-atorvastatin-acid / ortho-hydroxy-atorvastatin acid [extracellular] → HCO3- [extracellular] + 2-hydroxy-atorvastatin-acid / ortho-hydroxy-atorvastatin acid [cytosol]. uptake of 2-hydroxy-atorvastatin-acid into hepatocytes, encoded by SLCO1B1 or SLCO2B1. Closed in the default model.
- 2-hydroxy-atorvastatin-acid / ortho-hydroxy-atorvastatin acid [cytosol] → 2-hydroxy-atorvastatin-acid / ortho-hydroxy-atorvastatin acid [extracellular]. efflux of 2-hydroxy-atorvastatin-acid into portal blood, no gene assigned. PMID 14531725, 9804052, 12036392, 18720283. Closed in the default model.
- ATP [cytosol] + H2O [cytosol] + 2-hydroxy-atorvastatin-lactone / ortho-hydroxy-atorvastatin lactone [cytosol] → ADP [cytosol] + H+ [cytosol] + Pi [cytosol] + 2-hydroxy-atorvastatin-lactone / ortho-hydroxy-atorvastatin lactone [extracellular]. efflux of 2-hydroxy-atorvastatin-lactone into bile, encoded by ABCC2 or ABCB1. PMID 17470524, 16258024. Closed in the default model.
- HCO3- [cytosol] + 2-hydroxy-atorvastatin-lactone / ortho-hydroxy-atorvastatin lactone [extracellular] → HCO3- [extracellular] + 2-hydroxy-atorvastatin-lactone / ortho-hydroxy-atorvastatin lactone [cytosol]. uptake of 2-hydroxy-atorvastatin-lactone into hepatocytes, encoded by SLCO1B1 or SLCO2B1. Closed in the default model.
- 2-hydroxy-atorvastatin-lactone / ortho-hydroxy-atorvastatin lactone [cytosol] → 2-hydroxy-atorvastatin-lactone / ortho-hydroxy-atorvastatin lactone [extracellular]. efflux of 2-hydroxy-atorvastatin-lactone into portal blood, no gene assigned. PMID 14531725, 9804052, 12036392, 18720283. Closed in the default model.
- UDP-glucuronate + 2-hydroxy-atorvastatin-acid / ortho-hydroxy-atorvastatin acid → UDP + 2-hydroxy-atorvastatin-acyl-glucuronide in the endoplasmic reticulum. glucuronidation of 2-hydroxy-atorvastatin-acid in hepatocytes (EC 2.4.1.17), encoded by UGT1A3 or UGT1A4. PMID 17470524, 16258024. Closed in the default model.
- 2-hydroxy-atorvastatin-acyl-glucuronide [endoplasmic reticulum] → 2-hydroxy-atorvastatin-acyl-glucuronide [cytosol]. 2HATVACIDGLUCitr, no gene assigned. Closed in the default model.
- ATP [cytosol] + H2O [cytosol] + 2-hydroxy-atorvastatin-acyl-glucuronide [cytosol] → ADP [cytosol] + H+ [cytosol] + Pi [cytosol] + 2-hydroxy-atorvastatin-acyl-glucuronide [extracellular]. efflux of 2-hydroxy-atorvastatin-acyl-glucuronide into bile, encoded by ABCC2 or ABCB1. PMID 17470524, 16258024. Closed in the default model.
- H+ + NADPH + O2 + atorvastatin-acid → H2O + NADP+ + 2-hydroxy-atorvastatin-acid / ortho-hydroxy-atorvastatin acid in the endoplasmic reticulum. oxidation of atorvastatin acid to 2-hydroxy-atorvastatin-acid in hepatocytes (EC 1.14.13.-, 1.14.14.1), encoded by CYP3A5 or CYP2C8 or CYP3A4. PMID 14531725, 9804052, 12036392, 15998357, 16388406, 18720283. Closed in the default model.
- 2-hydroxy-atorvastatin-acid / ortho-hydroxy-atorvastatin acid [endoplasmic reticulum] → 2-hydroxy-atorvastatin-acid / ortho-hydroxy-atorvastatin acid [cytosol]. 2HATVACIDitr, no gene assigned. Closed in the default model.
- UDP-glucuronate + 2-hydroxy-atorvastatin-lactone / ortho-hydroxy-atorvastatin lactone → H+ + UDP + 2-hydroxy-atorvastatin-lactone-glucuronide in the endoplasmic reticulum. glucuronidation of 2-hydroxy-atorvastatin-lactone in hepatocytes (EC 2.4.1.17), encoded by UGT1A3 or UGT1A4. PMID 17470524, 16258024. Closed in the default model.
- 2-hydroxy-atorvastatin-lactone-glucuronide [endoplasmic reticulum] → 2-hydroxy-atorvastatin-lactone-glucuronide [cytosol]. 2HATVLACGLUCitr, no gene assigned. Closed in the default model.
- ATP [cytosol] + H2O [cytosol] + 2-hydroxy-atorvastatin-lactone-glucuronide [cytosol] → ADP [cytosol] + H+ [cytosol] + Pi [cytosol] + 2-hydroxy-atorvastatin-lactone-glucuronide [extracellular]. efflux of 2-hydroxy-atorvastatin-lactone-glucuronide into bile, encoded by ABCC2 or ABCB1. PMID 17470524, 16258024. Closed in the default model.
- H+ + NADPH + O2 + atorvastatin-lactone → H2O + NADP+ + 2-hydroxy-atorvastatin-lactone / ortho-hydroxy-atorvastatin lactone in the endoplasmic reticulum. oxidation of atorvastatin lactone to 2-hydroxy-atorvastatin-lactone in hepatocytes (EC 1.14.13.-, 1.14.14.1), encoded by CYP3A5 or CYP3A4. PMID 14531725, 9804052, 12036392, 15998357, 16388406, 18720283. Closed in the default model.
- H+ + SAH + Tacrolimus → SAM + 31-DMT or M-II, 31-O-desmethyl tacrolimus in the endoplasmic reticulum. demethylation of tacrolimus to 31-O-desmethyl tacrolimus in hepatocytes, no gene assigned. PMID 16501005, 12190331, 7536652, 1382896. Closed in the default model.
- 31-DMT or M-II, 31-O-desmethyl tacrolimus [endoplasmic reticulum] → 31-DMT or M-II, 31-O-desmethyl tacrolimus [cytosol]. 31DMTitr, no gene assigned. Closed in the default model.
- ATP [cytosol] + H2O [cytosol] + 31-DMT or M-II, 31-O-desmethyl tacrolimus [cytosol] → ADP [cytosol] + H+ [cytosol] + Pi [cytosol] + 31-DMT or M-II, 31-O-desmethyl tacrolimus [extracellular]. efflux of 31-O-desmethyl tacrolimus into intestinal lumen by ABC transporter, no gene assigned. PMID 12190331. Closed in the default model.
- 31-DMT or M-II, 31-O-desmethyl tacrolimus [cytosol] → 31-DMT or M-II, 31-O-desmethyl tacrolimus [extracellular]. exit of 31-O-desmethyl tacrolimus into portal blood, no gene assigned. PMID 12676880, 8732283, 12676880. Closed in the default model.
- H+ + 2 NADPH + 2 O2 + pravastatin → 2 H2O + 2 NADP+ + 3'-alpha,5'beta-dihydroxy-pravastatin / 3'-alpha5'beta6'beta-trihydroxy pravastatin in the endoplasmic reticulum. conversion of pravastatin to 3-alpha-5-beta-dihydroxy pravastatin in entercoytes (EC 1.14.13.-), encoded by CYP3A4. PMID 9929499, 1680649, 9804052, 11192473. Closed in the default model.
- 3'-alpha,5'beta-dihydroxy-pravastatin / 3'-alpha5'beta6'beta-trihydroxy pravastatin [endoplasmic reticulum] → 3'-alpha,5'beta-dihydroxy-pravastatin / 3'-alpha5'beta6'beta-trihydroxy pravastatin [cytosol]. 35DHPVSitr, no gene assigned. Closed in the default model.
- 3'-alpha,5'beta-dihydroxy-pravastatin / 3'-alpha5'beta6'beta-trihydroxy pravastatin [cytosol] → 3'-alpha,5'beta-dihydroxy-pravastatin / 3'-alpha5'beta6'beta-trihydroxy pravastatin [extracellular]. 3-alpha-5-beta-dihydroxy pravastatin exit into portal blood, no gene assigned. PMID 11192473. Closed in the default model.
- HCO3- [cytosol] + 3'-alpha,5'beta-dihydroxy-pravastatin / 3'-alpha5'beta6'beta-trihydroxy pravastatin [extracellular] → HCO3- [extracellular] + 3'-alpha,5'beta-dihydroxy-pravastatin / 3'-alpha5'beta6'beta-trihydroxy pravastatin [cytosol]. uptake of 3-alpha-5-beta-dihydroxy pravastatin by hepatocytes, encoded by SLCO1B1 or SLCO2B1. PMID 17177112. Closed in the default model.
- H+ + NADPH + O2 + simvastatin lactone form → NADP+ + 3',5'-dihydrodiol-simvastatin-lactone form in the endoplasmic reticulum. formation of 3,5-dihydrodoil simvastatin (EC 1.14.13.-, 1.14.14.1), encoded by CYP2D6 or CYP3A5 or CYP2C8 or CYP3A4. PMID 9321523. Closed in the default model.
- 3',5'-dihydrodiol-simvastatin-lactone form [endoplasmic reticulum] → 3',5'-dihydrodiol-simvastatin-lactone form [cytosol]. 35DSMVitr, no gene assigned. Closed in the default model.
- ATP [cytosol] + H2O [cytosol] + 3',5'-dihydrodiol-simvastatin-lactone form [cytosol] → ADP [cytosol] + H+ [cytosol] + Pi [cytosol] + 3',5'-dihydrodiol-simvastatin-lactone form [extracellular]. efflux of 3,5-dihydrodiol-simvastatin-lactone form into bile, no gene assigned. Closed in the default model.
- H2O + 3''-hydroxy-lovastatin lactone form → H+ + 3''-hydroxy-lovastatin acid form in the cytosol. conversion of 3-hydroxy-lovastatin lactone to acid form (EC 3.1.1.2), encoded by PON3. PMID 1929403. Closed in the default model.
- ATP [cytosol] + H2O [cytosol] + 3''-hydroxy-lovastatin acid form [cytosol] → ADP [cytosol] + H+ [cytosol] + Pi [cytosol] + 3''-hydroxy-lovastatin acid form [extracellular]. release of 3-hydroxy-lovastatin acid form into bile, no gene assigned. PMID 1929403. Closed in the default model.
- H+ + NADPH + O2 + pravastatin → H2O + NADP+ + 3'-S-hydroxy-pravastatin in the endoplasmic reticulum. oxidation of pravastatin to 3-hydroxy pravastatin in hepatocytes (EC 1.14.13.-, 1.14.13.30), encoded by CYP3A4 or CYP4F2 or CYP4F3. PMID 9929499, 1680649, 9804052, 11192473. Closed in the default model.
- 3'-S-hydroxy-pravastatin [endoplasmic reticulum] → 3'-S-hydroxy-pravastatin [cytosol]. 3HPVSitr, no gene assigned. Closed in the default model.
- ATP [cytosol] + H2O [cytosol] + 3'-S-hydroxy-pravastatin [cytosol] → ADP [cytosol] + H+ [cytosol] + Pi [cytosol] + 3'-S-hydroxy-pravastatin [extracellular]. efflux of 3-S-hydroxy-pravastatin into bile, encoded by ABCC2 or ABCB11 or ABCG2. PMID 16714062, 17177112. Closed in the default model.
- 3'-S-hydroxy-pravastatin [cytosol] ⇌ 3'-S-hydroxy-pravastatin [extracellular]. 3-hydroxy pravastatin exit into portal blood, no gene assigned. PMID 11192473.
- HCO3- [cytosol] + 3'-S-hydroxy-pravastatin [extracellular] → HCO3- [extracellular] + 3'-S-hydroxy-pravastatin [cytosol]. uptake of 3-hydroxy pravastatin by hepatocytes, encoded by SLCO1B1 or SLCO2B1. PMID 17177112. Closed in the default model.
- ATP + CoA + 3'-S-hydroxy-pravastatin → AMP + PPi + 3'-S-hydroxy-pravastatin-CoA in the cytosol. 3HPVSCOAhc, no gene assigned.
- H2O + 3'-hydroxy-simvastatin-lactone form → H+ + 3'-hydroxy-simvastatin-acid form in the cytosol. conversion of 3-hydroxy simvastatin lactone to acid form (EC 3.1.1.2), encoded by PON3. PMID 1976071, 9321523. Closed in the default model.
- ATP [cytosol] + H2O [cytosol] + 3'-hydroxy-simvastatin-acid form [cytosol] → ADP [cytosol] + H+ [cytosol] + Pi [cytosol] + 3'-hydroxy-simvastatin-acid form [extracellular]. efflux of 3-hydroxy-simvastatin-acid form into bile, no gene assigned. Closed in the default model.
- 6'-beta-hydroxy simvastatin lactone → 3'-hydroxy-simvastatin-lactone form in the endoplasmic reticulum. acid catalyzed rearrangement of 6-beta-hydroxy-simvastatin to 3-hydroxy simvastatin (EC 1.14.13.-, 1.14.14.1), encoded by CYP2D6 or CYP3A5 or CYP2C8 or CYP3A4. PMID 9321523, 9804052, 1976071, 1971563, 15998357, 9217719, 16388406. Closed in the default model.
- 3'-hydroxy-simvastatin-lactone form [endoplasmic reticulum] → 3'-hydroxy-simvastatin-lactone form [cytosol]. 3HSMVitr, no gene assigned. Closed in the default model.
- pravastatin → 3-alpha-iso-pravastatin in the cytosol. isomerization of pravastatin to 3-alpha-iso-pravastatin in hepatocytes, no gene assigned. PMID 9929499, 1680649, 11192473, 9804052. Closed in the default model.
- H+ + NADPH + O2 + acetaminophen/paracetamol → H2O + NADP+ + 3-hydroxy-acetaminophen in the endoplasmic reticulum. oxidation of acetaminophen to 3-OH-acetaminophen in hepatocytes (EC 1.14.13.-), encoded by CYP2E1 or CYP2A6. PMID 11095574. Closed in the default model.
- ATP [cytosol] + H2O [cytosol] + 4-beta-OH-gliclazide [cytosol] → ADP [cytosol] + H+ [cytosol] + Pi [cytosol] + 4-beta-OH-gliclazide [extracellular]. excretion of 4-beta-OH-gliclazide into bile, no gene assigned. PMID 1794262. Closed in the default model.
- H+ + NADPH + O2 + Gliclazide → H2O + NADP+ + 4-beta-OH-gliclazide in the endoplasmic reticulum. oxidation of gliclazide to 4-beta-OH-gliclazide in hepatocytes, no gene assigned. PMID 18204476, 1794262, 17517049, 8825191, 3984386. Closed in the default model.
- 4-beta-OH-gliclazide [endoplasmic reticulum] → 4-beta-OH-gliclazide [cytosol]. 4BHGLZitr, no gene assigned. Closed in the default model.
- 4-beta-OH-gliclazide [cytosol] → 4-beta-OH-gliclazide [extracellular]. excretion of 4-beta-OH-gliclazide into hepatic vein, no gene assigned. PMID 8825191. Closed in the default model.
- H+ + NADPH + O2 + atorvastatin-acid → H2O + NADP+ + 4-hydroxy-atorvastatin-acid / para-hydroxy-atorvastatin acid in the endoplasmic reticulum. oxidation of atorvastatin acid to 4-hydroxy-atorvastatin-acid in hepatocytes (EC 1.14.13.-, 1.14.14.1), encoded by CYP3A5 or CYP2C8 or CYP3A4. PMID 14531725, 9804052, 12036392, 15998357, 16388406, 18720283. Closed in the default model.
- 4-hydroxy-atorvastatin-acid / para-hydroxy-atorvastatin acid [endoplasmic reticulum] → 4-hydroxy-atorvastatin-acid / para-hydroxy-atorvastatin acid [cytosol]. 4HATVACIDitr, no gene assigned. Closed in the default model.
- ATP [cytosol] + H2O [cytosol] + 4-hydroxy-atorvastatin-acid / para-hydroxy-atorvastatin acid [cytosol] → ADP [cytosol] + H+ [cytosol] + Pi [cytosol] + 4-hydroxy-atorvastatin-acid / para-hydroxy-atorvastatin acid [extracellular]. efflux of 4-hydroxy-atorvastatin-acid into bile, encoded by ABCC2 or ABCB1. PMID 17470524, 16258024. Closed in the default model.
- HCO3- [cytosol] + 4-hydroxy-atorvastatin-acid / para-hydroxy-atorvastatin acid [extracellular] → HCO3- [extracellular] + 4-hydroxy-atorvastatin-acid / para-hydroxy-atorvastatin acid [cytosol]. uptake of 4-hydroxy-atorvastatin-acid into hepatocytes, encoded by SLCO1B1 or SLCO2B1. Closed in the default model.
- 4-hydroxy-atorvastatin-acid / para-hydroxy-atorvastatin acid [cytosol] → 4-hydroxy-atorvastatin-acid / para-hydroxy-atorvastatin acid [extracellular]. efflux of 4-hydroxy-atorvastatin-acid into portal blood, no gene assigned. PMID 14531725, 9804052, 12036392, 18720283. Closed in the default model.
- ATP + 4-hydroxy-atorvastatin-acid / para-hydroxy-atorvastatin acid → AMP + PPi + 4-hydroxy-atorvastatin-lactone / para-hydroxy-atorvastatin lactone in the cytosol. conversion of 4-hydroxy-atorvastatin-lactone to its acid form in hepatocytes, no gene assigned. PMID 11038166, 14531725, 11950779. Closed in the default model.
- H2O + 4-hydroxy-atorvastatin-lactone / para-hydroxy-atorvastatin lactone → H+ + 4-hydroxy-atorvastatin-acid / para-hydroxy-atorvastatin acid in the cytosol. conversion of 4-hydroxy-atorvastatin-lactone to its acid form in hepatocytes (EC 3.1.1.2), encoded by PON3. PMID 11038166, 14531725, 11950779. Closed in the default model.
- ATP [cytosol] + H2O [cytosol] + 4-hydroxy-atorvastatin-lactone / para-hydroxy-atorvastatin lactone [cytosol] → ADP [cytosol] + H+ [cytosol] + Pi [cytosol] + 4-hydroxy-atorvastatin-lactone / para-hydroxy-atorvastatin lactone [extracellular]. efflux of 4-hydroxy-atorvastatin-lactone into bile, encoded by ABCC2 or ABCB1. PMID 17470524, 16258024. Closed in the default model.
- HCO3- [cytosol] + 4-hydroxy-atorvastatin-lactone / para-hydroxy-atorvastatin lactone [extracellular] → HCO3- [extracellular] + 4-hydroxy-atorvastatin-lactone / para-hydroxy-atorvastatin lactone [cytosol]. uptake of 4-hydroxy-atorvastatin-lactone into hepatocytes, encoded by SLCO1B1 or SLCO2B1. Closed in the default model.
- 4-hydroxy-atorvastatin-lactone / para-hydroxy-atorvastatin lactone [cytosol] → 4-hydroxy-atorvastatin-lactone / para-hydroxy-atorvastatin lactone [extracellular]. efflux of 4-hydroxy-atorvastatin-lactone into portal blood, no gene assigned. PMID 14531725, 9804052, 12036392, 18720283. Closed in the default model.
- H+ + NADPH + O2 + atorvastatin-lactone → H2O + NADP+ + 4-hydroxy-atorvastatin-lactone / para-hydroxy-atorvastatin lactone in the endoplasmic reticulum. oxidation of atorvastatin lactone to 4-hydroxy-atorvastatin-lactone in hepatocytes (EC 1.14.13.-, 1.14.14.1), encoded by CYP3A5 or CYP3A4. PMID 14531725, 9804052, 12036392, 15998357, 16388406, 18720283. Closed in the default model.
- 4-hydroxy-atorvastatin-lactone / para-hydroxy-atorvastatin lactone [endoplasmic reticulum] → 4-hydroxy-atorvastatin-lactone / para-hydroxy-atorvastatin lactone [cytosol]. 4HATVLACitr, no gene assigned. Closed in the default model.
- 4-OH-midazolam-glucuronide [cytosol] → 4-OH-midazolam-glucuronide [extracellular]. efflux of 4-OH-midazolam-glucuronide into hepatic vein, no gene assigned. PMID 18256203, 7199324. Closed in the default model.

Subsystem: Drug metabolism